# Cardiolipin Biosynthesis CL(13:0/14:0/18:2(9Z,11Z)/23:0) (SMP0225607)

Organism: Homo sapiens
Category: Metabolite Pathway / Metabolic

## Summary
Cardiolipin (CL) is an important component of the inner mitochondrial membrane where it constitutes about 20% of the total lipid composition. It is essential for the optimal function of numerous enzymes that are involved in mitochondrial energy metabolism (Wikipedia). Cardiolipin biosynthesis occurs mainly in the mitochondria, but there also exists an alternative synthesis route for CDP-diacylglycerol that takes place in the endoplasmic reticulum. This second route may supplement this pathway. All membrane-localized enzymes are coloured dark green in the image. First, dihydroxyacetone phosphate (or glycerone phosphate) from glycolysis is used by the cytosolic enzyme glycerol-3-phosphate dehydrogenase [NAD(+)] to synthesize sn-glycerol 3-phosphate. Second, the mitochondrial outer membrane enzyme glycerol-3-phosphate acyltransferase esterifies an acyl-group to the sn-1 position of sn-glycerol 3-phosphate to form 1-acyl-sn-glycerol 3-phosphate (lysophosphatidic acid or LPA). Third, the enzyme 1-acyl-sn-glycerol-3-phosphate acyltransferase converts LPA into phosphatidic acid (PA or 1,2-diacyl-sn-glycerol 3-phosphate) by esterifying an acyl-group to the sn-2 position of the glycerol backbone. PA is then transferred to the inner mitochondrial membrane to continue cardiolipin synthesis. Fourth, magnesium-dependent phosphatidate cytidylyltransferase catalyzes the conversion of PA into CDP-diacylglycerol. Fifth, CDP-diacylglycerol--glycerol-3-phosphate 3-phosphatidyltransferase synthesizes phosphatidylglycerophosphate (PGP). Sixth, phosphatidylglycerophosphatase and protein-tyrosine phosphatase dephosphorylates PGP to form phosphatidylglycerol (PG). Last, cardiolipin synthase catalyzes the synthesis of cardiolipin by transferring a phosphatidyl group from a second CDP-diacylglycerol to PG. It requires a divalent metal cation cofactor.

## References
PMID 16678169, PMID 21173190, PMID 22409430, PMID 16460752, PMID 24549054, PMID 7772607, PMID 14702039, PMID 17974005